# Metabolic pathways - Mycolicibacterium phocaicum (part 4 of 8)
KEGG pathway mphu01100
Organism: Mycolicibacterium phocaicum (Prokaryotes > Bacteria > Actinomycetota > Mycolicibacterium)
The steps and any description are KEGG's general ones. This genome's genes are matched to them by orthology.

[Tetrahydrofolate biosynthesis, GTP => THF (module M00126, partly present)]
(12) Dihydrofolate <=> Tetrahydrofolate. Tetrahydrofolate + NAD+ <=> Dihydrofolate + NADH + H+ (R00936, EC 1.5.1.3). Catalysed by dihydrofolate reductase: folA (MPHO_13030). Alternatively: Tetrahydrofolate + NADP+ <=> Dihydrofolate + NADPH + H+ (R00939, EC 1.5.1.3). Catalysed by dihydrofolate reductase: folA.

[Cobalamin biosynthesis, aerobic, uroporphyrinogen III => precorrin 2 => cobyrinate a,c-diamide (module M00925, partly present)]
(1) Uroporphyrinogen III <=> Precorrin 2. Reaction R03194 (cobA, hemD), as in step 6 of module M00846.
(2) Precorrin 2 <=> Precorrin 3A. S-Adenosyl-L-methionine + Precorrin 2 <=> S-Adenosyl-L-homocysteine + Precorrin 3A + H+ (R03948, EC 2.1.1.130). Catalysed by precorrin-2 C20-methyltransferase / precorrin-3B C17-methyltransferase: cobIJ (MPHO_02180).
(3) Precorrin 3A <=> Precorrin 3B. Precorrin 3A + Oxygen + NADH + H+ <=> Precorrin 3B + NAD+ + H2O (R05217, EC 1.14.13.83). Catalysed by precorrin-3B synthase: cobG (MPHO_02200).
(4) Precorrin 3B <=> Precorrin 4. S-Adenosyl-L-methionine + Precorrin 3B <=> S-Adenosyl-L-homocysteine + Precorrin 4 (R05180, EC 2.1.1.131). Catalysed by precorrin-2 C20-methyltransferase / precorrin-3B C17-methyltransferase: cobIJ.
(5) Precorrin 4 <=> Precorrin 5. S-Adenosyl-L-methionine + Precorrin 4 <=> S-Adenosyl-L-homocysteine + Precorrin 5 (R05181, EC 2.1.1.133). Catalysed by precorrin-4/cobalt-precorrin-4 C11-methyltransferase: cobM (MPHO_02150).
(6) Precorrin 5 <=> Precorrin 6X. Precorrin 6X + Acetate + S-Adenosyl-L-homocysteine <=> Precorrin 5 + S-Adenosyl-L-methionine + H2O (R05219, EC 2.1.1.152). Catalysed by precorrin-6A synthase: cobF (MPHO_28260).
(7) Precorrin 6X <=> Precorrin 6Y. Precorrin 6Y + NADP+ <=> Precorrin 6X + NADPH + H+ (R05150, EC 1.3.1.54). Catalysed by precorrin-6A/cobalt-precorrin-6A reductase: cobK (MPHO_02160).
(8) Precorrin 6Y <=> Precorrin 8X. 2 S-Adenosyl-L-methionine + Precorrin 6Y <=> 2 S-Adenosyl-L-homocysteine + Precorrin 8X + CO2 (R05149, EC 2.1.1.132). Catalysed by precorrin-6B C5,15-methyltransferase / cobalt-precorrin-6B C5,C15-methyltransferase: cobL (MPHO_02140).
(9) Precorrin 8X <=> Hydrogenobyrinate (R05177, EC 5.4.99.61). Catalysed by precorrin-8X/cobalt-precorrin-8 methylmutase: cobH (MPHO_02190).
(10) Hydrogenobyrinate <=> Hydrogenobyrinate a,c diamide. Hydrogenobyrinate + 2 L-Glutamine + 2 ATP + 2 H2O <=> Hydrogenobyrinate a,c diamide + 2 Orthophosphate + 2 L-Glutamate + 2 ADP (R05224, EC 6.3.5.9). Catalysed by cobyrinic acid a,c-diamide synthase: cobB_1 (MPHO_13580).
(11) Hydrogenobyrinate a,c diamide <=> Cob(II)yrinate a,c diamide. Hydrogenobyrinate a,c diamide + Cobalt ion + ATP + H2O <=> Cob(II)yrinate a,c diamide + Orthophosphate + ADP + H+ (R05227, EC 6.6.1.2). Catalysed by cobaltochelatase CobN: cobN (MPHO_02220).

[Reductive citrate cycle (Arnon-Buchanan cycle) (module M00173, partly present)]
(1) Acetyl-CoA <=> Pyruvate. Reaction R01196 (MPHO_20600, orB), as in the alternative to steps 1-3 of module M00307.
(2) Pyruvate <=> Phosphoenolpyruvate. Reaction R00199 or R00206. No gene is listed for this step.
(3) Phosphoenolpyruvate <=> Oxaloacetate. Orthophosphate + Oxaloacetate <=> H2O + Phosphoenolpyruvate + CO2 (R00345, EC 4.1.1.31). Catalysed by phosphoenolpyruvate carboxylase: ppc (MPHO_09630).
- Alternative to steps 2-3: Pyruvate <=> Oxaloacetate. ATP + Pyruvate + HCO3- <=> ADP + Orthophosphate + Oxaloacetate (R00344, EC 6.4.1.1). Catalysed by pyruvate carboxylase: pyc_1 (MPHO_14920), pyc_2 (MPHO_42750).
(4) Oxaloacetate <=> (S)-Malate. Reaction R00342. No gene is listed for this step.
(5) (S)-Malate <=> Fumarate. Reaction R01082 (fumC), as in step 9 of module M00009.
(6) Fumarate <=> Succinate. Reaction R02164 (MPHO_33380, sdhA, MPHO_33390, sdhB, sdhC, MPHO_53070), as in step 8 of module M00009.
(7) Succinate <=> Succinyl-CoA. Reaction R00405 (sucD, sucC), as in step 7 of module M00009.
(8) Succinyl-CoA <=> 2-Oxoglutarate. Reaction R01197 (MPHO_20600, orB), as in the alternative to steps 4-5 of module M00009.
(9) 2-Oxoglutarate <=> Isocitrate. Reaction R00267 (MPHO_52710), as in step 3 of module M00009.
(10) Isocitrate <=> cis-Aconitate. Reaction R01900 (MPHO_09190), as in step 2 of module M00009.
(11) cis-Aconitate <=> Citrate. Reaction R01325 (MPHO_09190), as in step 2 of module M00009.
(12) Citrate <=> (3S)-Citryl-CoA. Reaction R01322. No gene is listed for this step.
(13) (3S)-Citryl-CoA <=> Oxaloacetate + Acetyl-CoA. Reaction R00354. No gene is listed for this step.

[Methionine biosynthesis, aspartate => homoserine => methionine (module M00017, partly present)]
(1) L-Aspartate <=> 4-Phospho-L-aspartate. Reaction R00480 (ask), as in step 1 of module M00016.
(2) 4-Phospho-L-aspartate <=> L-Aspartate 4-semialdehyde. Reaction R02291 (asd), as in step 2 of module M00016.
(3) L-Aspartate 4-semialdehyde <=> L-Homoserine. Reaction R01773 (MPHO_23210), as in step 3 of module M00018. Alternatively: Reaction R01775 (MPHO_23210), as in step 3 of module M00018.
(4) L-Homoserine <=> O-Succinyl-L-homoserine. Succinyl-CoA + L-Homoserine <=> CoA + O-Succinyl-L-homoserine (R01777, EC 2.3.1.46). Catalysed by homoserine O-acetyltransferase/O-succinyltransferase: metX (MPHO_52690).
(5) O-Succinyl-L-homoserine <=> L-Cystathionine. O-Succinyl-L-homoserine + L-Cysteine <=> L-Cystathionine + Succinate (R03260, EC 2.5.1.48). Catalysed by cystathionine gamma-synthase: MPHO_26270.
(6) From the product of step 3: L-Homoserine <=> O-Phospho-L-homoserine. Reaction R01771 (thrB), as in step 4 of module M00018.
(7) O-Phospho-L-homoserine <=> L-Cystathionine. Reaction R13363. No gene is listed for this step.
(8) L-Cystathionine <=> L-Homocysteine. Reaction R01286. No gene is listed for this step.
(9) L-Homocysteine <=> L-Methionine. 5-Methyltetrahydrofolate + L-Homocysteine <=> Tetrahydrofolate + L-Methionine (R00946, EC 2.1.1.13). Catalysed by 5-methyltetrahydrofolate--homocysteine methyltransferase: MPHO_16580. Alternatively: 5-Methyltetrahydropteroyltri-L-glutamate + L-Homocysteine <=> Tetrahydropteroyltri-L-glutamate + L-Methionine (R04405, EC 2.1.1.14). Catalysed by 5-methyltetrahydropteroyltriglutamate--homocysteine methyltransferase: metE (MPHO_42700).

[Heme biosynthesis, plants and bacteria, glutamate => heme (module M00121, partly present)]
(1) L-Glutamate <=> L-Glutamyl-tRNA(Glu). tRNA(Glu) + L-Glutamate + ATP <=> L-Glutamyl-tRNA(Glu) + Diphosphate + AMP (R05578, EC 6.1.1.17). Catalysed by glutamyl-tRNA synthetase: gltX_1 (MPHO_15180), gltX_2 (MPHO_40890).
(2) L-Glutamyl-tRNA(Glu) <=> (S)-4-Amino-5-oxopentanoate. Reaction R04109 (hemA), as in step 1 of module M00926.
(3) (S)-4-Amino-5-oxopentanoate <=> 5-Aminolevulinate. Reaction R02272 (hemL), as in step 2 of module M00926.
(4) 5-Aminolevulinate <=> Porphobilinogen. Reaction R00036 (hemB), as in step 3 of module M00926.
(5) Porphobilinogen <=> Hydroxymethylbilane. Reaction R00084 (hemC), as in step 4 of module M00926.
(6) Hydroxymethylbilane <=> Uroporphyrinogen III. Reaction R03165 (MPHO_33290, hemD), as in step 5 of module M00926.
(7) Uroporphyrinogen III <=> Coproporphyrinogen III. Reaction R03197 (hemE), as in step 6 of module M00926.
(8) Coproporphyrinogen III <=> Protoporphyrinogen IX. Reaction R03220 or R06895. No gene is listed for this step.
(9) Protoporphyrinogen IX <=> Protoporphyrin. Protoporphyrinogen IX + 3 Oxygen <=> Protoporphyrin + 3 Hydrogen peroxide (R03222, EC 1.3.3.4). Catalysed by protoporphyrinogen/coproporphyrinogen III oxidase: hemG.
(10) Protoporphyrin <=> Heme. Protoporphyrin + Fe2+ <=> Heme + 2 H+ (R00310, EC 4.98.1.1). Catalysed by protoporphyrin/coproporphyrin ferrochelatase: hemH.

[Riboflavin biosynthesis, plants and bacteria, GTP => riboflavin/FMN/FAD (module M00125, partly present)]
(1) GTP <=> 2,5-Diamino-6-(5-phospho-D-ribosylamino)pyrimidin-4(3H)-one. GTP + 4 H2O <=> Formate + 2,5-Diamino-6-(5-phospho-D-ribosylamino)pyrimidin-4(3H)-one + 2 Orthophosphate (R00425, EC 3.5.4.25). Catalysed by 3,4-dihydroxy 2-butanone 4-phosphate synthase / GTP cyclohydrolase II: ribAB (MPHO_09830).
(2) 2,5-Diamino-6-(5-phospho-D-ribosylamino)pyrimidin-4(3H)-one <=> 5-Amino-6-(5'-phosphoribosylamino)uracil. 2,5-Diamino-6-(5-phospho-D-ribosylamino)pyrimidin-4(3H)-one + H2O <=> 5-Amino-6-(5'-phosphoribosylamino)uracil + Ammonia (R03459, EC 3.5.4.26). Catalysed by diaminohydroxyphosphoribosylaminopyrimidine deaminase / 5-amino-6-(5-phosphoribosylamino)uracil reductase: ribD (MPHO_09890).
(3) 5-Amino-6-(5'-phosphoribosylamino)uracil <=> 5-Amino-6-(5'-phospho-D-ribitylamino)uracil. 5-Amino-6-(5'-phospho-D-ribitylamino)uracil + NADP+ <=> 5-Amino-6-(5'-phosphoribosylamino)uracil + NADPH + H+ (R03458, EC 1.1.1.193). Catalysed by diaminohydroxyphosphoribosylaminopyrimidine deaminase / 5-amino-6-(5-phosphoribosylamino)uracil reductase: ribD.
(4) 5-Amino-6-(5'-phospho-D-ribitylamino)uracil <=> 5-Amino-6-(1-D-ribitylamino)uracil. Reaction R07280. No gene is listed for this step.
(5) New starting compound: D-Ribulose 5-phosphate <=> L-3,4-Dihydroxybutan-2-one 4-phosphate. D-Ribulose 5-phosphate <=> L-3,4-Dihydroxybutan-2-one 4-phosphate + Formate (R07281, EC 4.1.99.12). Catalysed by 3,4-dihydroxy 2-butanone 4-phosphate synthase / GTP cyclohydrolase II: ribAB.
(6) 5-Amino-6-(1-D-ribitylamino)uracil + L-3,4-Dihydroxybutan-2-one 4-phosphate <=> 6,7-Dimethyl-8-(D-ribityl)lumazine. 5-Amino-6-(1-D-ribitylamino)uracil + L-3,4-Dihydroxybutan-2-one 4-phosphate <=> 6,7-Dimethyl-8-(D-ribityl)lumazine + 2 H2O + Orthophosphate (R04457, EC 2.5.1.78). Catalysed by 6,7-dimethyl-8-ribityllumazine synthase: ribE_1 (MPHO_09820).
(7) 6,7-Dimethyl-8-(D-ribityl)lumazine <=> Riboflavin. 2 6,7-Dimethyl-8-(D-ribityl)lumazine <=> Riboflavin + 5-Amino-6-(1-D-ribitylamino)uracil (R00066, EC 2.5.1.9). Catalysed by riboflavin synthase: ribE_2 (MPHO_09840).
(8) Riboflavin <=> FMN. ATP + Riboflavin <=> ADP + FMN (R00549, EC 2.7.1.26). Catalysed by riboflavin kinase / FMN adenylyltransferase: ribF (MPHO_13210).
(9) FMN <=> FAD. ATP + FMN <=> Diphosphate + FAD (R00161, EC 2.7.7.2). Catalysed by riboflavin kinase / FMN adenylyltransferase: ribF.

[Leucine degradation, leucine => acetoacetate + acetyl-CoA (module M00036, partly present)]
(1) L-Leucine <=> 4-Methyl-2-oxopentanoate. L-Leucine + 2-Oxoglutarate <=> 4-Methyl-2-oxopentanoate + L-Glutamate (R01090, EC 2.6.1.42). Catalysed by branched-chain amino acid aminotransferase: ilvE.
(2) 4-Methyl-2-oxopentanoate + Enzyme N6-(lipoyl)lysine => [Dihydrolipoyllysine-residue (2-methylpropanoyl)transferase] S-(3-methylbutanoyl)dihydrolipoyllysine. 4-Methyl-2-oxopentanoate + Thiamin diphosphate <=> 3-Methyl-1-hydroxybutyl-ThPP + CO2 (R07601, EC 1.2.4.4). Catalysed by 2-oxoisovalerate dehydrogenase E1 component subunit alpha: MPHO_21200; 2-oxoisovalerate dehydrogenase E1 component subunit beta: MPHO_21190. Then: 3-Methyl-1-hydroxybutyl-ThPP + Enzyme N6-(lipoyl)lysine <=> [Dihydrolipoyllysine-residue (2-methylpropanoyl)transferase] S-(3-methylbutanoyl)dihydrolipoyllysine + Thiamin diphosphate (R07602, EC 1.2.4.4). Catalysed by 2-oxoisovalerate dehydrogenase E1 component subunit alpha: MPHO_21200; 2-oxoisovalerate dehydrogenase E1 component subunit beta: MPHO_21190.
(3) [Dihydrolipoyllysine-residue (2-methylpropanoyl)transferase] S-(3-methylbutanoyl)dihydrolipoyllysine <=> 3-Methylbutanoyl-CoA + Enzyme N6-(dihydrolipoyl)lysine. 3-Methylbutanoyl-CoA + Enzyme N6-(dihydrolipoyl)lysine <=> CoA + [Dihydrolipoyllysine-residue (2-methylpropanoyl)transferase] S-(3-methylbutanoyl)dihydrolipoyllysine (R04097, EC 2.3.1.168). Catalysed by 2-oxoisovalerate dehydrogenase E2 component (dihydrolipoyl transacylase): MPHO_21180.
(4) Enzyme N6-(dihydrolipoyl)lysine <=> Enzyme N6-(lipoyl)lysine. Reaction R07618 (lpdA), as in step 6 of module M00009.
(5) From the product of step 3: 3-Methylbutanoyl-CoA <=> 3-Methylcrotonyl-CoA. 3-Methylbutanoyl-CoA + FAD <=> 3-Methylcrotonyl-CoA + FADH2 (R04095, EC 1.3.8.7). Catalysed by acyl-CoA dehydrogenase: acd_1, MPHO_21580, fadE13, MPHO_28300, acd_2, acd_3, MPHO_35260, MPHO_46730, MPHO_50930, acd_4, acd_5, MPHO_56600, MPHO_56710.
(6) 3-Methylcrotonyl-CoA <=> 3-Methylglutaconyl-CoA. ATP + 3-Methylcrotonyl-CoA + HCO3- <=> ADP + Orthophosphate + 3-Methylglutaconyl-CoA (R04138, EC 6.4.1.4). Catalysed by 3-methylcrotonyl-CoA carboxylase alpha subunit: MPHO_21260; 3-methylcrotonyl-CoA carboxylase beta subunit: MPHO_21270.
(7) 3-Methylglutaconyl-CoA <=> (S)-3-Hydroxy-3-methylglutaryl-CoA. Reaction R02085. No gene is listed for this step.
(8) (S)-3-Hydroxy-3-methylglutaryl-CoA <=> Acetoacetate. (S)-3-Hydroxy-3-methylglutaryl-CoA <=> Acetyl-CoA + Acetoacetate (R01360, EC 4.1.3.4). Catalysed by hydroxymethylglutaryl-CoA lyase: MPHO_56620.

[Menaquinone biosynthesis, chorismate (+ polyprenyl-PP) => menaquinol (module M00116, partly present)]
(1) Chorismate <=> Isochorismate (R01717, EC 5.4.4.2). Catalysed by isochorismate synthase: MPHO_54930.
(2) Isochorismate <=> 2-Succinyl-5-enolpyruvyl-6-hydroxy-3-cyclohexene-1-carboxylate. Isochorismate + 2-Oxoglutarate <=> 2-Succinyl-5-enolpyruvyl-6-hydroxy-3-cyclohexene-1-carboxylate + CO2 (R08165, EC 2.2.1.9). Catalysed by 2-succinyl-5-enolpyruvyl-6-hydroxy-3-cyclohexene-1-carboxylate synthase: menD (MPHO_47270).
(3) 2-Succinyl-5-enolpyruvyl-6-hydroxy-3-cyclohexene-1-carboxylate <=> (1R,6R)-6-Hydroxy-2-succinylcyclohexa-2,4-diene-1-carboxylate. Reaction R08166. No gene is listed for this step.
(4) (1R,6R)-6-Hydroxy-2-succinylcyclohexa-2,4-diene-1-carboxylate <=> 2-Succinylbenzoate. 2-Succinylbenzoate + H2O <=> (1R,6R)-6-Hydroxy-2-succinylcyclohexa-2,4-diene-1-carboxylate (R04031, EC 4.2.1.113). Catalysed by o-succinylbenzoate synthase: menC (MPHO_47150).
(5) 2-Succinylbenzoate <=> 2-Succinylbenzoyl-CoA. ATP + 2-Succinylbenzoate + CoA <=> AMP + Diphosphate + 2-Succinylbenzoyl-CoA (R04030, EC 6.2.1.26). Catalysed by o-succinylbenzoate---CoA ligase: MPHO_46970.
(6) 2-Succinylbenzoyl-CoA <=> 1,4-Dihydroxy-2-naphthoyl-CoA. 2-Succinylbenzoyl-CoA <=> 1,4-Dihydroxy-2-naphthoyl-CoA + H2O (R07263, EC 4.1.3.36). Catalysed by naphthoate synthase: menB (MPHO_47060).
(7) 1,4-Dihydroxy-2-naphthoyl-CoA <=> 1,4-Dihydroxy-2-naphthoate. 1,4-Dihydroxy-2-naphthoyl-CoA + H2O <=> 1,4-Dihydroxy-2-naphthoate + CoA (R07262, EC 3.1.2.28). Catalysed by 1,4-dihydroxy-2-naphthoyl-CoA hydrolase: MPHO_05480.
(8) 1,4-Dihydroxy-2-naphthoate + all-trans-Polyprenyl diphosphate <=> Demethylmenaquinol. all-trans-Polyprenyl diphosphate + 1,4-Dihydroxy-2-naphthoate <=> Demethylmenaquinol + Diphosphate + CO2 (R10757, EC 2.5.1.74). Catalysed by 1,4-dihydroxy-2-naphthoate polyprenyltransferase: menA (MPHO_46920).
(9) Demethylmenaquinol <=> Menaquinol. Demethylmenaquinol + S-Adenosyl-L-methionine <=> Menaquinol + S-Adenosyl-L-homocysteine (R09736, EC 2.1.1.163). Catalysed by demethylmenaquinone methyltransferase / 2-methoxy-6-polyprenyl-1,4-benzoquinol methylase: menG (MPHO_47340).

[C5 isoprenoid biosynthesis, non-mevalonate pathway (module M00096, partly present)]
(1) D-Glyceraldehyde 3-phosphate + Pyruvate <=> 1-Deoxy-D-xylulose 5-phosphate. Pyruvate + D-Glyceraldehyde 3-phosphate <=> 1-Deoxy-D-xylulose 5-phosphate + CO2 (R05636, EC 2.2.1.7). Catalysed by 1-deoxy-D-xylulose-5-phosphate synthase: dxs (MPHO_12170).
(2) 1-Deoxy-D-xylulose 5-phosphate <=> 2-C-Methyl-D-erythritol 4-phosphate. 2-C-Methyl-D-erythritol 4-phosphate + NADP+ <=> 1-Deoxy-D-xylulose 5-phosphate + NADPH + H+ (R05688, EC 1.1.1.267). Catalysed by 1-deoxy-D-xylulose-5-phosphate reductoisomerase: dxr (MPHO_13840).
(3) 2-C-Methyl-D-erythritol 4-phosphate <=> 4-(Cytidine 5'-diphospho)-2-C-methyl-D-erythritol. 2-C-Methyl-D-erythritol 4-phosphate + CTP <=> 4-(Cytidine 5'-diphospho)-2-C-methyl-D-erythritol + Diphosphate (R05633, EC 2.7.7.60). Catalysed by 2-C-methyl-D-erythritol 4-phosphate cytidylyltransferase: ispD (MPHO_21480), MPHO_21490.
(4) 4-(Cytidine 5'-diphospho)-2-C-methyl-D-erythritol <=> 2-Phospho-4-(cytidine 5'-diphospho)-2-C-methyl-D-erythritol. 4-(Cytidine 5'-diphospho)-2-C-methyl-D-erythritol + ATP <=> 2-Phospho-4-(cytidine 5'-diphospho)-2-C-methyl-D-erythritol + ADP (R05634, EC 2.7.1.148). Catalysed by 4-diphosphocytidyl-2-C-methyl-D-erythritol kinase: ispE (MPHO_27420).
(5) 2-Phospho-4-(cytidine 5'-diphospho)-2-C-methyl-D-erythritol <=> 2-C-Methyl-D-erythritol 2,4-cyclodiphosphate. 2-Phospho-4-(cytidine 5'-diphospho)-2-C-methyl-D-erythritol <=> 2-C-Methyl-D-erythritol 2,4-cyclodiphosphate + CMP (R05637, EC 4.6.1.12). Catalysed by 2-C-methyl-D-erythritol 2,4-cyclodiphosphate synthase: ispF (MPHO_43020).
(6) 2-C-Methyl-D-erythritol 2,4-cyclodiphosphate <=> 1-Hydroxy-2-methyl-2-butenyl 4-diphosphate. 2-C-Methyl-D-erythritol 2,4-cyclodiphosphate + 2 Reduced ferredoxin <=> 1-Hydroxy-2-methyl-2-butenyl 4-diphosphate + H2O + 2 Oxidized ferredoxin (R08689, EC 1.17.7.1). Catalysed by (E)-4-hydroxy-3-methylbut-2-enyl-diphosphate synthase: ispG (MPHO_13820). Alternatively: 1-Hydroxy-2-methyl-2-butenyl 4-diphosphate + H2O + Oxidized flavodoxin <=> 2-C-Methyl-D-erythritol 2,4-cyclodiphosphate + Reduced flavodoxin (R10859, EC 1.17.7.3). Catalysed by (E)-4-hydroxy-3-methylbut-2-enyl-diphosphate synthase: ispG.
(7) 1-Hydroxy-2-methyl-2-butenyl 4-diphosphate <=> Isopentenyl diphosphate. 1-Hydroxy-2-methyl-2-butenyl 4-diphosphate + 2 Reduced ferredoxin + 2 H+ <=> Isopentenyl diphosphate + 2 Oxidized ferredoxin + H2O (R05884, EC 1.17.7.4). Catalysed by 4-hydroxy-3-methylbut-2-en-1-yl diphosphate reductase: ispH (MPHO_25770).
(8) Isopentenyl diphosphate <=> Dimethylallyl diphosphate. Reaction R01123. No gene is listed for this step.

[Lysine degradation, bacteria, L-lysine => glutarate => succinate/acetyl-CoA (module M00957, partly present)]
(1) L-Lysine <=> 5-Aminopentanamide. L-Lysine + Oxygen <=> 5-Aminopentanamide + CO2 + H2O (R00449, EC 1.13.12.2). Catalysed by lysine 2-monooxygenase: MPHO_09260.
(2) 5-Aminopentanamide <=> 5-Aminopentanoate. 5-Aminopentanamide + H2O <=> 5-Aminopentanoate + Ammonia (R02273, EC 3.5.1.30). Catalysed by 5-aminopentanamidase: MPHO_09250.
(3) 5-Aminopentanoate <=> 5-Oxopentanoate. 5-Aminopentanoate + 2-Oxoglutarate <=> 5-Oxopentanoate + L-Glutamate (R02274, EC 2.6.1.48). Catalysed by 4-aminobutyrate aminotransferase / (S)-3-amino-2-methylpropionate transaminase / 5-aminovalerate transaminase: MPHO_16070.
(4) 5-Oxopentanoate <=> Glutarate. 5-Oxopentanoate + NAD+ + H2O <=> Glutarate + NADH + H+ (R02401, EC 1.2.1.20). Catalysed by succinate-semialdehyde dehydrogenase / glutarate-semialdehyde dehydrogenase: MPHO_01260, MPHO_16080, MPHO_28180, gabD2_2.
(5) Glutarate + 2-Oxoglutarate <=> (S)-2-Hydroxyglutarate + Succinate. Reaction R12216. No gene is listed for this step.
(6) (S)-2-Hydroxyglutarate <=> 2-Oxoglutarate. Reaction R12217. No gene is listed for this step.
(7) From the product of step 4: Glutarate <=> Glutaryl-CoA. Reaction R13035. No gene is listed for this step.
(8) Glutaryl-CoA <=> Crotonoyl-CoA. Glutaryl-CoA + Electron-transferring flavoprotein <=> Crotonoyl-CoA + Reduced electron-transferring flavoprotein + CO2 (R02488, EC 1.3.8.6). Catalysed by glutaryl-CoA dehydrogenase: MPHO_26300.
(9) Crotonoyl-CoA <=> (S)-3-Hydroxybutanoyl-CoA. Reaction R03026 (MPHO_01750, MPHO_09290, MPHO_21170, MPHO_26440, MPHO_29940), as in step 26 of module M00087.
(10) (S)-3-Hydroxybutanoyl-CoA <=> Acetoacetyl-CoA. Reaction R01975 (MPHO_29940), as in step 27 of module M00087.
(11) Acetoacetyl-CoA <=> Acetyl-CoA. Reaction R00238 (MPHO_00750, MPHO_05650, MPHO_22890, MPHO_26390, MPHO_28030, MPHO_29950, atoB, MPHO_34000, MPHO_43650, MPHO_43870, MPHO_44200, MPHO_56170, MPHO_10560, MPHO_13310, MPHO_21680, MPHO_25540, ltp1), as in step 28 of module M00087.

[De novo pyrimidine biosynthesis, glutamine (+ PRPP) => UMP (module M00051, partly present)]
(1) L-Glutamine <=> Carbamoyl phosphate. 2 ATP + L-Glutamine + HCO3- + H2O <=> 2 ADP + Orthophosphate + L-Glutamate + Carbamoyl phosphate (R00575, EC 6.3.5.5). Catalysed by carbamoyl-phosphate synthase large subunit: carB (MPHO_10100); carbamoyl-phosphate synthase small subunit: carA (MPHO_10110).
(2) Carbamoyl phosphate <=> N-Carbamoyl-L-aspartate. Carbamoyl phosphate + L-Aspartate <=> Orthophosphate + N-Carbamoyl-L-aspartate (R01397, EC 2.1.3.2). Catalysed by aspartate carbamoyltransferase catalytic subunit: pyrB (MPHO_10140).
(3) N-Carbamoyl-L-aspartate <=> (S)-Dihydroorotate. (S)-Dihydroorotate + H2O <=> N-Carbamoyl-L-aspartate (R01993, EC 3.5.2.3). Catalysed by dihydroorotase: pyrC (MPHO_10130).
(4) (S)-Dihydroorotate <=> Orotate. (S)-Dihydroorotate + Quinone <=> Orotate + Hydroquinone (R01868, EC 1.3.5.2). Catalysed by dihydroorotate dehydrogenase: pyrD (MPHO_16760).
(5) Orotate + 5-Phospho-alpha-D-ribose 1-diphosphate <=> Orotidine 5'-phosphate. Orotidine 5'-phosphate + Diphosphate <=> Orotate + 5-Phospho-alpha-D-ribose 1-diphosphate (R01870, EC 2.4.2.10). Catalysed by orotate phosphoribosyltransferase: pyrE (MPHO_38640).
(6) Orotidine 5'-phosphate <=> UMP. Orotidine 5'-phosphate <=> UMP + CO2 (R00965, EC 4.1.1.23). Catalysed by orotidine-5'-phosphate decarboxylase: pyrF (MPHO_10090).

[F420 biosynthesis, archaea (module M00378, partly present)]
(1) 5-Amino-6-(1-D-ribitylamino)uracil <=> 5-Amino-5-(4-hydroxybenzyl)-6-(D-ribitylimino)-5,6-dihydrouracil. 5-Amino-6-(1-D-ribitylamino)uracil + L-Tyrosine + S-Adenosyl-L-methionine <=> 5-Amino-5-(4-hydroxybenzyl)-6-(D-ribitylimino)-5,6-dihydrouracil + Iminoglycine + L-Methionine + 5'-Deoxyadenosine (R12161, EC 2.5.1.147). Catalysed by FO synthase: fbiC (MPHO_24960).
(2) 5-Amino-5-(4-hydroxybenzyl)-6-(D-ribitylimino)-5,6-dihydrouracil <=> 7,8-Didemethyl-8-hydroxy-5-deazariboflavin. 5-Amino-5-(4-hydroxybenzyl)-6-(D-ribitylimino)-5,6-dihydrouracil + S-Adenosyl-L-methionine <=> 7,8-Didemethyl-8-hydroxy-5-deazariboflavin + Ammonia + L-Methionine + 5'-Deoxyadenosine (R12162, EC 4.3.1.32). Catalysed by FO synthase: fbiC.
(3) New starting compound: (2S)-2-Phospholactate <=> (2S)-Lactyl-2-diphospho-5'-guanosine. (2S)-2-Phospholactate + GTP <=> (2S)-Lactyl-2-diphospho-5'-guanosine + Diphosphate (R09397, EC 2.7.7.68). Catalysed by 2-phospho-L-lactate/phosphoenolpyruvate guanylyltransferase: cofC (MPHO_15090).
(4) (2S)-Lactyl-2-diphospho-5'-guanosine + 7,8-Didemethyl-8-hydroxy-5-deazariboflavin <=> Coenzyme F420-0. 7,8-Didemethyl-8-hydroxy-5-deazariboflavin + (2S)-Lactyl-2-diphospho-5'-guanosine <=> Coenzyme F420-0 + GMP (R09398, EC 2.7.8.28). Catalysed by LPPG:FO 2-phospho-L-lactate transferase: cofD (MPHO_54240).
(5) Coenzyme F420-0 <=> Coenzyme F420-1. Coenzyme F420-0 + GTP + L-Glutamate <=> Coenzyme F420-1 + GDP + Orthophosphate (R09399, EC 6.3.2.31). Catalysed by dehydro coenzyme F420 reductase / coenzyme F420-0:L-glutamate ligase / coenzyme F420-1:gamma-L-glutamate ligase: fbiB (MPHO_54230).
(6) Coenzyme F420-1 <=> Coenzyme F420. Coenzyme F420-1 + GTP + L-Glutamate <=> Coenzyme F420 + GDP + Orthophosphate (R09400, EC 6.3.2.34). Catalysed by dehydro coenzyme F420 reductase / coenzyme F420-0:L-glutamate ligase / coenzyme F420-1:gamma-L-glutamate ligase: fbiB.

[Thiamine biosynthesis, prokaryotes, AIR (+ DXP/glycine) => TMP/TPP (module M00895, partly present)]
(1) Sulfur-carrier protein <=> Adenylyl-[sulfur-carrier protein]. Reaction R07459. No gene is listed for this step.
(2) Adenylyl-[sulfur-carrier protein] <=> Thiocarboxy-[sulfur-carrier protein]. Reaction R07461. No gene is listed for this step.
(3) New starting compound: Glycine <=> Iminoglycine. Glycine + Oxygen <=> Iminoglycine + Hydrogen peroxide (R07463, EC 1.4.3.19). Catalysed by glycine oxidase: thiO (MPHO_45040).
(4) 1-Deoxy-D-xylulose 5-phosphate + Iminoglycine + Thiocarboxy-[sulfur-carrier protein] <=> 2-[(2R,5Z)-2-Carboxy-4-methylthiazol-5(2H)-ylidene]ethyl phosphate. 1-Deoxy-D-xylulose 5-phosphate + Iminoglycine + Thiocarboxy-[sulfur-carrier protein] <=> 2-[(2R,5Z)-2-Carboxy-4-methylthiazol-5(2H)-ylidene]ethyl phosphate + Sulfur-carrier protein + 2 H2O (R10247, EC 2.8.1.10). Catalysed by thiazole synthase: thiG (MPHO_45060).
(5) 2-[(2R,5Z)-2-Carboxy-4-methylthiazol-5(2H)-ylidene]ethyl phosphate <=> 2-(2-Carboxy-4-methylthiazol-5-yl)ethyl phosphate. Reaction R09977. No gene is listed for this step.
(6) New starting compound: Aminoimidazole ribotide <=> 4-Amino-2-methyl-5-(phosphooxymethyl)pyrimidine. Aminoimidazole ribotide + S-Adenosyl-L-methionine <=> 4-Amino-2-methyl-5-(phosphooxymethyl)pyrimidine + 5'-Deoxyadenosine + L-Methionine + Formate + CO (R03472, EC 4.1.99.17). Catalysed by phosphomethylpyrimidine synthase: thiC (MPHO_45340).
(7) 4-Amino-2-methyl-5-(phosphooxymethyl)pyrimidine <=> 4-Amino-5-hydroxymethyl-2-methylpyrimidine diphosphate. ATP + 4-Amino-2-methyl-5-(phosphooxymethyl)pyrimidine <=> ADP + 4-Amino-5-hydroxymethyl-2-methylpyrimidine diphosphate (R04509, EC 2.7.4.7). Catalysed by hydroxymethylpyrimidine/phosphomethylpyrimidine kinase: thiD (MPHO_45330).
(8) 4-Amino-5-hydroxymethyl-2-methylpyrimidine diphosphate + 2-(2-Carboxy-4-methylthiazol-5-yl)ethyl phosphate <=> Thiamin monophosphate. 4-Amino-5-hydroxymethyl-2-methylpyrimidine diphosphate + 2-(2-Carboxy-4-methylthiazol-5-yl)ethyl phosphate <=> Thiamin monophosphate + Diphosphate + CO2 (R10712, EC 2.5.1.3). Catalysed by thiamine-phosphate pyrophosphorylase: thiE (MPHO_45030).
(9) Thiamin monophosphate <=> Thiamin diphosphate. ATP + Thiamin monophosphate <=> ADP + Thiamin diphosphate (R00617, EC 2.7.4.16). Catalysed by thiamine-monophosphate kinase: thiL (MPHO_15040).

[Tryptophan biosynthesis, chorismate => tryptophan (module M00023, partly present)]
(1) Chorismate <=> Anthranilate. Chorismate + Ammonia <=> Anthranilate + Pyruvate + H2O (R00985, EC 4.1.3.27). Catalysed by anthranilate synthase component I: trpE (MPHO_02820). Alternatively: Chorismate + L-Glutamine <=> Anthranilate + Pyruvate + L-Glutamate (R00986, EC 4.1.3.27). Catalysed by anthranilate synthase component I: trpE.
(2) Anthranilate <=> N-(5-Phospho-D-ribosyl)anthranilate. Reaction R01073. No gene is listed for this step.
(3) N-(5-Phospho-D-ribosyl)anthranilate <=> 1-(2-Carboxyphenylamino)-1-deoxy-D-ribulose 5-phosphate (R03509, EC 5.3.1.24). Catalysed by phosphoribosyl isomerase A: priA_1.
(4) 1-(2-Carboxyphenylamino)-1-deoxy-D-ribulose 5-phosphate <=> Indoleglycerol phosphate. 1-(2-Carboxyphenylamino)-1-deoxy-D-ribulose 5-phosphate <=> Indoleglycerol phosphate + CO2 + H2O (R03508, EC 4.1.1.48). Catalysed by indole-3-glycerol phosphate synthase: trpC (MPHO_02840).
(5) Indoleglycerol phosphate <=> L-Tryptophan. L-Serine + Indoleglycerol phosphate <=> L-Tryptophan + D-Glyceraldehyde 3-phosphate + H2O (R02722, EC 4.2.1.20). Catalysed by tryptophan synthase alpha chain: trpA (MPHO_02860); tryptophan synthase beta chain: trpB (MPHO_02850).

[Glyoxylate cycle (module M00012, partly present)]
(1) Acetyl-CoA + Oxaloacetate <=> Citrate. Reaction R00351 (gltA, citA, gltA1), as in step 1 of module M00009.
(2) Citrate <=> cis-Aconitate. Reaction R01325 (MPHO_09190), as in step 2 of module M00009.
(3) cis-Aconitate <=> Isocitrate. Reaction R01900 (MPHO_09190), as in step 2 of module M00009.
(4) Isocitrate <=> Glyoxylate. Isocitrate <=> Succinate + Glyoxylate (R00479, EC 4.1.3.1). Catalysed by isocitrate/methylisocitrate lyase: aceA, MPHO_46270.
(5) Acetyl-CoA + Glyoxylate <=> (S)-Malate. (S)-Malate + CoA <=> Acetyl-CoA + H2O + Glyoxylate (R00472, EC 2.3.3.9). Catalysed by malate synthase: glcB (MPHO_05370).
(6) (S)-Malate <=> Oxaloacetate. Reaction R00342. No gene is listed for this step.

[Trans-cinnamate degradation, trans-cinnamate => acetyl-CoA (module M00545, partly present)]
(1) trans-Cinnamate <=> cis-3-(3-Carboxyethenyl)-3,5-cyclohexadiene-1,2-diol. trans-Cinnamate + Oxygen + NADH + H+ <=> cis-3-(3-Carboxyethenyl)-3,5-cyclohexadiene-1,2-diol + NAD+ (R06783, EC 1.14.12.19). Catalysed by 3-phenylpropionate/trans-cinnamate dioxygenase ferredoxin reductase component: MPHO_05660, MPHO_51230.
(2) cis-3-(3-Carboxyethenyl)-3,5-cyclohexadiene-1,2-diol <=> trans-2,3-Dihydroxycinnamate. Reaction R06785. No gene is listed for this step.
(3) From the substrate of step 1: trans-Cinnamate <=> trans-3-Hydroxycinnamate. Reaction R06781. No gene is listed for this step.
(4) trans-3-Hydroxycinnamate <=> trans-2,3-Dihydroxycinnamate. trans-3-Hydroxycinnamate + Oxygen + NADH + H+ <=> trans-2,3-Dihydroxycinnamate + H2O + NAD+ (R06787, EC 1.14.13.127). Catalysed by 3-(3-hydroxy-phenyl)propionate hydroxylase: mhpA (MPHO_21620).
(5) trans-2,3-Dihydroxycinnamate <=> 2-Hydroxy-6-ketononatrienedioate. Reaction R06788. No gene is listed for this step.
(6) 2-Hydroxy-6-ketononatrienedioate <=> 2-Hydroxy-2,4-pentadienoate. Reaction R06789. No gene is listed for this step.
(7) 2-Hydroxy-2,4-pentadienoate <=> 4-Hydroxy-2-oxopentanoate. 2-Hydroxy-2,4-pentadienoate + H2O <=> 4-Hydroxy-2-oxopentanoate (R02601, EC 4.2.1.80). Catalysed by 2-keto-4-pentenoate hydratase: MPHO_21640, MPHO_44000.
(8) 4-Hydroxy-2-oxopentanoate <=> Acetaldehyde. Acetaldehyde + Pyruvate <=> 4-Hydroxy-2-oxopentanoate (R00750, EC 4.1.3.39). Catalysed by 4-hydroxy 2-oxovalerate aldolase: mhpE (MPHO_21660), bphI-2 (MPHO_44020).
(9) Acetaldehyde <=> Acetyl-CoA. Acetaldehyde + CoA + NAD+ <=> Acetyl-CoA + NADH + H+ (R00228, EC 1.2.1.10). Catalysed by acetaldehyde dehydrogenase: mhpF_1 (MPHO_21650), mhpF_2 (MPHO_44010).

[Trehalose biosynthesis, D-glucose-1P => trehalose (module M00565, partly present)]
(1) D-Glucose 1-phosphate <=> ADP-glucose. Reaction R00948 (glgC_1, glgC_2), as in step 3 of module M00854.
(2) ADP-glucose <=> Amylose. Reaction R02421. No gene is listed for this step.
(3) Amylose <=> Starch. Reaction R02110 (glgB, MPHO_01830), as in step 5 of module M00854.
(4) Starch <=> Maltodextrin. Starch + n H2O <=> (n+1) Maltodextrin (R11261, EC 3.2.1.68). Catalysed by isoamylase: glgX_1 (MPHO_02400), glgX_2 (MPHO_52070).
(5) Maltodextrin <=> 1-alpha-D-[(1->4)-alpha-D-Glucosyl](n-1)-alpha-D-glucopyranoside (R01824, EC 5.4.99.15). Catalysed by (1->4)-alpha-D-glucan 1-alpha-D-glucosylmutase: treY (MPHO_02390).
(6) 1-alpha-D-[(1->4)-alpha-D-Glucosyl](n-1)-alpha-D-glucopyranoside <=> alpha,alpha-Trehalose. 1-alpha-D-[(1->4)-alpha-D-Glucosyl](n-1)-alpha-D-glucopyranoside + H2O <=> alpha,alpha-Trehalose + Maltodextrin (R11256, EC 3.2.1.141). Catalysed by maltooligosyltrehalose trehalohydrolase: treZ (MPHO_02380).

[Tyrosine degradation, tyrosine => homogentisate (module M00044, partly present)]
(1) L-Tyrosine <=> 3-(4-Hydroxyphenyl)pyruvate. L-Tyrosine + 2-Oxoglutarate <=> 3-(4-Hydroxyphenyl)pyruvate + L-Glutamate (R00734, EC 2.6.1.9). Catalysed by histidinol-phosphate aminotransferase: hisC, MPHO_18270, pat, MPHO_49000.
(2) 3-(4-Hydroxyphenyl)pyruvate <=> Homogentisate. 3-(4-Hydroxyphenyl)pyruvate + Oxygen <=> Homogentisate + CO2 (R02521, EC 1.13.11.27). Catalysed by 4-hydroxyphenylpyruvate dioxygenase: MPHO_06980.
(3) Homogentisate <=> 4-Maleylacetoacetate. Homogentisate + Oxygen <=> 4-Maleylacetoacetate (R02519, EC 1.13.11.5). Catalysed by homogentisate 1,2-dioxygenase: hmgA_1 (MPHO_06970), hmgA_2 (MPHO_56650).
(4) 4-Maleylacetoacetate <=> 4-Fumarylacetoacetate. Reaction R03181. No gene is listed for this step.
(5) 4-Fumarylacetoacetate <=> Acetoacetate + Fumarate. Acetoacetate + Fumarate <=> 4-Fumarylacetoacetate + H2O (R01364, EC 3.7.1.2). Catalysed by fumarylacetoacetase: MPHO_06960.

[Purine degradation, xanthine => urea (module M00546, partly present)]
(1) Xanthine <=> Urate. Reaction R02103 (MPHO_52010, MPHO_51990, MPHO_52000), as in step 7 of module M00958.
(2) Urate <=> 5-Hydroxyisourate. Reaction R02106 or R09514. No gene is listed for this step.
(3) 5-Hydroxyisourate <=> 5-Hydroxy-2-oxo-4-ureido-2,5-dihydro-1H-imidazole-5-carboxylate. Reaction R06601. No gene is listed for this step.
(4) 5-Hydroxy-2-oxo-4-ureido-2,5-dihydro-1H-imidazole-5-carboxylate <=> (S)-Allantoin. 5-Hydroxy-2-oxo-4-ureido-2,5-dihydro-1H-imidazole-5-carboxylate <=> (S)-Allantoin + CO2 (R06604, EC 4.1.1.97). Catalysed by 2-oxo-4-hydroxy-4-carboxy-5-ureidoimidazoline decarboxylase: MPHO_42350.
(5) (S)-Allantoin <=> Allantoate. (S)-Allantoin + H2O <=> Allantoate (R02425, EC 3.5.2.5). Catalysed by allantoinase: allB (MPHO_01620); allantoinase: MPHO_30000.
(6) Allantoate <=> Urea. Allantoate + H2O <=> (S)-Ureidoglycolate + Urea (R02422, EC 3.5.3.4). Catalysed by allantoicase: alc_1 (MPHO_01640), alc_2 (MPHO_29990).

[Molybdenum cofactor biosynthesis, GTP => molybdenum cofactor (module M00880, partly present)]
(1) GTP <=> (8S)-3',8-Cyclo-7,8-dihydroguanosine 5'-triphosphate. GTP + S-Adenosyl-L-methionine + Reduced acceptor <=> (8S)-3',8-Cyclo-7,8-dihydroguanosine 5'-triphosphate + 5'-Deoxyadenosine + L-Methionine + Acceptor (R09394, EC 4.1.99.22). Catalysed by GTP 3',8-cyclase: moaA (MPHO_29660).
(2) (8S)-3',8-Cyclo-7,8-dihydroguanosine 5'-triphosphate <=> Precursor Z. (8S)-3',8-Cyclo-7,8-dihydroguanosine 5'-triphosphate + H2O <=> Precursor Z + Diphosphate (R11372, EC 4.6.1.17). Catalysed by cyclic pyranopterin monophosphate synthase: moaC (MPHO_29710).
(3) Precursor Z <=> Molybdopterin. Precursor Z + 2 Thiocarboxy-[sulfur-carrier protein] <=> Molybdopterin + 2 Sulfur-carrier protein (R09395, EC 2.8.1.12). Catalysed by molybdopterin synthase catalytic subunit: moaE (MPHO_29690).
(4) Molybdopterin <=> Adenylated molybdopterin. Reaction R09726. No gene is listed for this step.
